Cardiolipin Biosynthesis CL(16:1(9Z)/22:5(4Z,7Z,10Z,13Z,16Z)/20:3(11Z,14Z,17Z)/18:4(6Z,9Z,12Z,15Z)) (SMP0288827)

Organism: Mus musculus
Category: Metabolite Pathway / Metabolic

Description
Cardiolipin (CL) is an important component of the inner mitochondrial membrane where it constitutes about 20% of the total lipid composition. It is essential for the optimal function of numerous enzymes that are involved in mitochondrial energy metabolism (Wikipedia). Cardiolipin biosynthesis occurs mainly in the mitochondria, but there also exists an alternative synthesis route for CDP-diacylglycerol that takes place in the endoplasmic reticulum. This second route may supplement this pathway. All membrane-localized enzymes are coloured dark green in the image. First, dihydroxyacetone phosphate (or glycerone phosphate) from glycolysis is used by the cytosolic enzyme glycerol-3-phosphate dehydrogenase [NAD(+)] to synthesize sn-glycerol 3-phosphate. Second, the mitochondrial outer membrane enzyme glycerol-3-phosphate acyltransferase esterifies an acyl-group to the sn-1 position of sn-glycerol 3-phosphate to form 1-acyl-sn-glycerol 3-phosphate (lysophosphatidic acid or LPA). Third, the enzyme 1-acyl-sn-glycerol-3-phosphate acyltransferase converts LPA into phosphatidic acid (PA or 1,2-diacyl-sn-glycerol 3-phosphate) by esterifying an acyl-group to the sn-2 position of the glycerol backbone. PA is then transferred to the inner mitochondrial membrane to continue cardiolipin synthesis. Fourth, magnesium-dependent phosphatidate cytidylyltransferase catalyzes the conversion of PA into CDP-diacylglycerol. Fifth, CDP-diacylglycerol--glycerol-3-phosphate 3-phosphatidyltransferase synthesizes phosphatidylglycerophosphate (PGP). Sixth, phosphatidylglycerophosphatase and protein-tyrosine phosphatase dephosphorylates PGP to form phosphatidylglycerol (PG). Last, cardiolipin synthase catalyzes the synthesis of cardiolipin by transferring a phosphatidyl group from a second CDP-diacylglycerol to PG. It requires a divalent metal cation cofactor.

Reactions among these elements
1. Dihydroxyacetone phosphate + NADH => Glycerol 3-phosphate + NAD; catalyst: Glycerol-3-phosphate dehydrogenase [NAD(+)], cytoplasmic (Gpd1)
2. LysoPA(16:1(9Z)/0:0) + Osbondoyl-CoA => PA(16:1(9Z)/22:5(4Z,7Z,10Z,13Z,16Z)) + Coenzyme A; catalyst: 1-Acyl-sn-glycerol-3-phosphate acyltransferase epsilon (Agpat5)
3. Cytidine triphosphate + PA(16:1(9Z)/22:5(4Z,7Z,10Z,13Z,16Z)) => Pyrophosphate + CDP-DG(16:1(9Z)/22:5(4Z,7Z,10Z,13Z,16Z)); catalyst: Phosphatidate cytidylyltransferase 2 (Cds2)
4. CDP-DG(16:1(9Z)/22:5(4Z,7Z,10Z,13Z,16Z)) + Glycerol 3-phosphate => PGP(16:1(9Z)/22:5(4Z,7Z,10Z,13Z,16Z)) + Cytidine monophosphate; catalyst: CDP-diacylglycerol--glycerol-3-phosphate 3-phosphatidyltransferase, mitochondrial (Pgs1)

Proteins
Glycerol-3-phosphate dehydrogenase [NAD(+)], cytoplasmic (Gpd1, P13707); Glycerol-3-phosphate dehydrogenase [NAD(+)], cytoplasmic (Gpd1, Q5DTS5); 1-Acyl-sn-glycerol-3-phosphate acyltransferase epsilon (Agpat5, Q9D1E8); 1-acyl-sn-glycerol-3-phosphate acyltransferase epsilon (Agpat5, Q8CGN6); Phosphatidate cytidylyltransferase 2 (Cds2, Q99L43); Phosphatidate cytidylyltransferase 2 (Cds2, Q6NSU1); CDP-diacylglycerol--glycerol-3-phosphate 3-phosphatidyltransferase, mitochondrial (Pgs1, Q8BHF7); CDP-diacylglycerol--glycerol-3-phosphate 3-phosphatidyltransferase, mitochondrial (Pgs1, Q8R4R7); Phosphatidylglycerophosphatase and protein-tyrosine phosphatase 1 (Ptpmt1, Q66GT5); Phosphatidylglycerophosphatase and protein-tyrosine phosphatase 1 (Ptpmt1, Q9D622); Glycerol-3-phosphate acyltransferase; Cardiolipin synthase

Genes in the diagram
Gpam, Crls1

Metabolites
CDP-DG(16:1(9Z)/22:5(4Z,7Z,10Z,13Z,16Z)); Coenzyme A; Cytidine monophosphate; Cytidine triphosphate; Dihydroxyacetone phosphate; Glycerol 3-phosphate; Hydrogen Ion; LysoPA(16:1(9Z)/0:0); NAD; NADH; Osbondoyl-CoA; PA(16:1(9Z)/22:5(4Z,7Z,10Z,13Z,16Z)); PG(16:0/16:0); PGP(16:1(9Z)/22:5(4Z,7Z,10Z,13Z,16Z)); Phosphate; Pyrophosphate; Water

References
PMID 3027100, PMID 3755721, PMID 3015943, PMID 1721057, PMID 16682971, PMID 16141072